Glucosinolate biosynthesis in Lactobacillus johnsonii (strain FI9785)
Subsystem of Path2Models BMID000000141107, a genome-scale metabolic model of Lactobacillus johnsonii (strain FI9785). It holds 2 reactions.
The model assigns no subsystems; reactions are grouped by the KEGG pathway of their KEGG reaction, so a group may be only a fragment of its pathway. Arrows are two-way because the pipeline did not curate directions.

1. L-Valine:2-oxoglutarate aminotransferase (MNXR32586_i), EC 2.6.1.42, 2.6.1.6
   3-methyl-2-oxobutanoate + L-glutamate <-> L-valine zwitterion + 2-oxoglutarate  (intracellular)

2. L-Leucine:2-oxoglutarate aminotransferase (MNXR31792_i), EC 2.6.1.42, 2.6.1.6, 2.6.1.67
   4-methyl-2-oxopentanoate + L-glutamate <-> L-leucine zwitterion + 2-oxoglutarate  (intracellular)